# Fructose and mannose metabolism - Staphylococcus aureus subsp. aureus T0131 (MRSA)
KEGG pathway sut00051
Organism: Staphylococcus aureus subsp. aureus T0131 (MRSA) (Prokaryotes > Bacteria > Bacilli > Staphylococcus)
Genes are placed on KEGG's reference pathway by orthology. The organism may not use every step.
Class: Metabolism > Carbohydrate metabolism

Reactions
- D-Fructose 6-phosphate <=> D-Mannose 6-phosphate. D-Mannose 6-phosphate <=> D-Fructose 6-phosphate (R00772, EC 5.3.1.8). Catalysed by mannose-6-phosphate isomerase: SAT0131_02308, SAT0131_02908.
- D-Fructose => D-Fructose 6-phosphate. ATP + D-Fructose <=> ADP + D-Fructose 6-phosphate (R00760, EC 2.7.1.4). Catalysed by fructokinase: SAT0131_02190.
- D-Fructose 6-phosphate => D-Fructose 1,6-bisphosphate. ATP + D-Fructose 6-phosphate <=> ADP + D-Fructose 1,6-bisphosphate (R00756, EC 2.7.1.11). Catalysed by 6-phosphofructokinase 1: SAT0131_01802.
- D-Fructose 1,6-bisphosphate => D-Fructose 6-phosphate. D-Fructose 1,6-bisphosphate + H2O <=> D-Fructose 6-phosphate + Orthophosphate (R00762, EC 3.1.3.11). Catalysed by fructose-1,6-bisphosphatase III: SAT0131_02718.
- D-Fructose 1,6-bisphosphate <=> D-Glyceraldehyde 3-phosphate. D-Fructose 1,6-bisphosphate <=> Glycerone phosphate + D-Glyceraldehyde 3-phosphate (R01068, EC 4.1.2.13). Catalysed by fructose-bisphosphate aldolase, class I: SAT0131_02838; fructose-bisphosphate aldolase, class II: SAT0131_02288.
- D-Glyceraldehyde 3-phosphate <=> Glycerone phosphate (R01015, EC 5.3.1.1). Catalysed by triosephosphate isomerase (TIM): SAT0131_00847.
- D-Fructose 1-phosphate <=> Glycerone phosphate + D-Glyceraldehyde (R02568, EC 4.1.2.13). Catalysed by fructose-bisphosphate aldolase, class I: SAT0131_02838; fructose-bisphosphate aldolase, class II: SAT0131_02288.
- D-Fructose 1-phosphate => D-Fructose 1,6-bisphosphate. ATP + D-Fructose 1-phosphate <=> ADP + D-Fructose 1,6-bisphosphate (R13203, EC 2.7.1.56). Catalysed by 1-phosphofructokinase: SAT0131_00769.
- D-Fructose => D-Fructose 1-phosphate. Protein N(pi)-phospho-L-histidine + D-Fructose <=> Protein histidine + D-Fructose 1-phosphate (R03232, EC 2.7.1.202). Catalysed by fructose PTS system EIIBC or EIIC component: SAT0131_00770.
- D-Mannose => D-Mannose 6-phosphate. Protein N(pi)-phospho-L-histidine + D-Mannose <=> Protein histidine + D-Mannose 6-phosphate (R02630, EC 2.7.1.191). Catalysed by mannose PTS system EIIBCA component: SAT0131_02907.
- D-Sorbitol <=> D-Fructose. D-Sorbitol + NAD+ <=> D-Fructose + NADH + H+ (R00875, EC 1.1.1.14). Catalysed by L-iditol 2-dehydrogenase: SAT0131_00239, SAT0131_00242.
- D-Mannitol 1-phosphate <=> D-Fructose 6-phosphate. D-Mannitol 1-phosphate + NAD+ <=> D-Fructose 6-phosphate + NADH + H+ (R00758, EC 1.1.1.17). Catalysed by mannitol-1-phosphate 5-dehydrogenase: SAT0131_02322.
- Mannitol => D-Mannitol 1-phosphate. Protein N(pi)-phospho-L-histidine + Mannitol <=> Protein histidine + D-Mannitol 1-phosphate (R02704, EC 2.7.1.197). Catalysed by mannitol PTS system EIIA component: SAT0131_02321; mannitol PTS system EIICBA or EIICB component: SAT0131_02319.
